1261057.4 (emmamglass/bacterialvaginosis_interactions), a genome-scale metabolic model of Gardnerella vaginalis JCP7275: subsystems with one or two reactions
The model file names no subsystems; reactions are grouped by the subsystem or pathway that their identifiers have in BiGG, VMH, KEGG or MetaCyc, so a group may be only a fragment of its pathway.
Identifiers like gvg:HMPREF0421_20065 are KEGG genes, often of other species, which seem to stand in for this genome's matching genes.

Aminoacyl-tRNA biosynthesis
1. Glu-Trna(Gln):L-Glutamine Amido-Ligase(Adp-Forming) (rxn10534_c), EC 6.3.5.7
   ATP + L-Glutamine + Glu-tRNA(Gln) + H2O ⇌ ADP + Phosphate + L-Glutamate + H+ + Gln-tRNA(Gln)  (cytosol)
   Genes: gvg:HMPREF0421_20065 or nac:AQV86_03005 or gvg:HMPREF0421_20063 or gvh:HMPREF9231_1346
2. Asp-tRNA(Asn):L-glutamine amido-ligase (ADP-forming) (rxn11595_c), EC 6.3.5.6
   Asn-tRNA(Asn) + ADP + Phosphate + L-Glutamate + 2 H+ ⇌ Asp-tRNA(Asn) + H2O + ATP + L-Glutamine  (cytosol)
   Genes: gvg:HMPREF0421_20065 or nac:AQV86_03005 or gvg:HMPREF0421_20063 or gvh:HMPREF9231_1346

cyanate degradation
1. Carbonic acid hydro-lyase (rxn37640_c), EC 4.2.1.1
   H2CO3 + H+ ⇌ CO2 + H2O  (cytosol)
   Genes: gvh:HMPREF9231_0030

Chloroalkane and chloroalkene degradation
1. cis-3-Chloro-2-propene-1-ol:NAD+ oxidoreductase (rxn14089_c), EC 1.1.1.1
   cis-3-Chloro-2-propene-1-ol + NAD ⇌ cis-3-Chloroallyl aldehyde + NADH + H+  (cytosol)
   Genes: gvh:HMPREF9231_0240 or gvg:HMPREF0421_20841

Naphthalene degradation
1. Alcohol:Nad+ Oxidoreductase (rxn31891_c), EC 1.1.1.1
   (2-Naphthyl)methanol + NAD ⇌ 2-Naphthaldehyde + NADH + H+  (cytosol)
   Genes: gvh:HMPREF9231_0240 or gvg:HMPREF0421_20841
2. 1-Hydroxymethylnaphthalene:Nad+ Oxidoreductase (rxn04726_c), EC 1.1.1.1
   1-Naphthalenemethanol + NAD ⇌ 1-Naphthaldehyde + NADH + H+  (cytosol)
   Genes: gvh:HMPREF9231_0240 or gvg:HMPREF0421_20841

Fatty Acid Degradation
1. primary_alcohol:NAD+ oxidoreductase (rxn05871_c), EC 1.1.1.1, 1.1.1.71
   1-Alcohol + NAD ⇌ RCHO + NADH + H+  (cytosol)
   Genes: gvh:HMPREF9231_0240 or gvg:HMPREF0421_20841
2. Palmitaldehyde:NAD+ oxidoreductase (rxn33593_c), EC 1.2.1.48
   Hexadecanal + H2O + NAD ⇌ NADH + 2 H+ + Palmitate  (cytosol)

Butanoate metabolism
1. butanal dehydrogenase (rxn34627_c), EC 1.2.1.10, 1.2.1.57, 1.2.1.87
   Butanal + NAD + CoA ⇌ Butyryl-CoA + NADH + H+  (cytosol)
   Genes: gvh:HMPREF9231_0240
2. 4-Hydroxybutanoate:NAD+ oxidoreductase (rxn38972_c), EC 1.1.1.61, 1.2.1.16
   4-Oxobutanoate + NADH + H+ ⇌ 4-Hydroxybutanoate + NAD  (cytosol)
   Genes: gvh:HMPREF9231_0570

D-Alanine metabolism
1. ALAR (rxn38030_c), EC 5.1.1.1
   L-Alanine ⇌ D-Alanine  (cytosol)
   Genes: gvg:HMPREF0421_20911 or rrs:RoseRS_2559 or coa:DR71_1499
2. ALAALAr (rxn38070_c), EC 6.3.2.4
   2 D-Alanine + ATP → Ala-Ala + ADP + Phosphate + H+  (cytosol)
   Genes: gvh:HMPREF9231_1243

Glycosphingolipid biosynthesis - ganglio series
1. N-Acetyl-D-galactosaminyl-(N-acetylneuraminyl)-D-galactosyl-D- glucosylceramide N-acetylhexosaminohydrolase (rxn15478_c), EC 3.2.1.52
   GM2 + H2O ⇌ N-Acetyl-beta-D-galactosamine + GM3  (cytosol)
   Genes: gdj:Gdia_1396 or acel:acsn021_26320

Cyanoamino acid metabolism
1. (R)-Prunasin beta-D-glucohydrolase (rxn15343_c), EC 3.2.1.118
   H2O + (R)-Prunasin ⇌ Mandelonitrile + ALPHA-D-GLUCOSE  (cytosol)
   Genes: noa:BKM31_32915
2. amygdalin beta-glucosidase (rxn15387_c), EC 3.2.1.117
   (R)-Prunasin + ALPHA-D-GLUCOSE ⇌ (R)-Amygdalin + H2O  (cytosol)
   Genes: noa:BKM31_32915

Phenylpropanoid biosynthesis
1. Beta-D-Glucosyl-2-Coumarinate Glucohydrolase (rxn33569_c), EC 3.2.1.21
   beta-D-Glucosyl-2-coumarinate + H2O ⇌ beta-D-Glucose + 2-Coumarinate  (cytosol)
   Genes: noa:BKM31_32915

Steroid hormone biosynthesis
1. Estrone 3-sulfate sulfohydrolase (rxn02798_c), EC 3.1.6.1, 3.1.6.2
   Estrone 3-sulfate + H2O → Estrone + Sulfate + H+  (cytosol)
   Genes: vir:X953_15095

Chlorocyclohexane and chlorobenzene degradation
1. Chloroacetic acid halidohydrolase (rxn03599_c), EC 3.8.1.2, 3.8.1.3
   Chloroacetic acid + H2O ⇌ Cl- + Glycolate + H+  (cytosol)
   Genes: gvh:HMPREF9231_0881

Butirosin and neomycin biosynthesis
1. FMN reductase (rxn13939_c), EC 1.5.1.-, 1.5.1.29, 1.5.1.38
   FMN + NADPH + H+ ⇌ FMNH2 + NADP  (cytosol)
   Genes: gvh:HMPREF9231_0112

Styrene degradation
1. Acrylamidase (rxn38278_c), EC 3.5.1.4
   Acrylamide + H2O → Acrylate + NH3  (cytosol)
   Genes: vei:Veis_0353 or lagg:B0E33_10030

Tryptophan metabolism
1. Indole Acetamide Hydrolase (rxn38702_c), EC 3.5.1.4
   Indole-3-acetamide + H2O → Indoleacetate + NH3  (cytosol)
   Genes: vei:Veis_0353 or lagg:B0E33_10030
2. Acetyl-CoA:aralkylamine N-acetyltransferase (rxn02084_c), EC 2.3.1.87
   Serotonin + Acetyl-CoA → N-Acetylserotonin + CoA + H+  (cytosol)
   Genes: sff:FOB90_08355

enterobacterial common antigen biosynthesis
1. Udp-N-Acetyl-D-Glucosamine:Undecaprenyl-Phosphate N-Acetyl-D-Glucosamine Phosphotransferase (rxn08040_c), EC 2.7.8.33
   UDP-N-acetylglucosamine + Undecaprenylphosphate ⇌ Undecaprenyl diphospho N-acetyl-glucosamine + UMP  (cytosol)
   Genes: gvg:HMPREF0421_20944

Nitrogen metabolism
1. ammonium-hydroxide:NADP+ oxidoreductase (rxn14028_c), EC 1.7.1.4
   Nitrite + 3 NADH + 4 H+ → NH4OH + H2O + 3 NAD  (cytosol)
   Genes: mah:MEALZ_2286
2. ATP:carbamate phosphotransferase (rxn01016_c), EC 2.7.2.2
   Carbamate + ATP ⇌ ADP + Carbamoylphosphate  (cytosol)
   Genes: haxi:HAALTHF_04080n or gvh:HMPREF9231_0807 or gvh:HMPREF9231_0806

Methane metabolism
1. Fructose-Bisphosphate Aldolase, Putative (rxn31335_c), EC 4.1.2.13
   Glycerone-phosphate + Glyceraldehyde3-phosphate ⇌ D-fructose-1,6-bisphosphate  (cytosol)
   Genes: gvg:HMPREF0421_20056
2. carbon-monoxide,water:ferredoxin oxidoreductase (rxn33380_c), EC 1.2.7.4
   CO2 + 3 H+ + Reducedferredoxin ⇌ CO + H2O + Oxidizedferredoxin  (cytosol)
   Genes: cthm:CFE_0172

superpathway of seleno-compound metabolism
1. O3-Acetyl-L-serine acetate-lyase (adding hydrogen sulfide) (rxn35480_c), EC 2.5.1.47
   O-Acetyl-L-serine + Selenide ⇌ Selenocysteine + Acetate  (cytosol)
   Genes: pfla:Pflav_073950 or gvg:HMPREF0421_21031

Sulfur metabolism
1. alkanesulfonate, reduced-FMN:oxygen oxidoreductase (rxn07204_c), EC 1.14.14.5
   Alkanesulfonate + O2 + FMNH2 ⇌ H2O + FMN + Sulfite + RCHO  (cytosol)
   Genes: pam:PANA_1376

glycerol degradation V
1. Phosphoenolpyruvate:glycerone phosphotransferase (rxn00745_c), EC 2.7.1.121
   Glycerone + Phosphoenolpyruvate → Pyruvate + Glycerone-phosphate  (cytosol)
   Genes: oan:Oant_4071

lactose degradation II
1. 3-Ketolactose Hydrolase (rxn38162_c), EC 3.2.1.23
   3-Ketolactose + H2O ⇌ 3-Keto-beta-D-galactose + beta-D-Glucose  (cytosol)
   Genes: alus:STSP2_02529 or gvg:HMPREF0421_20100

Biosynthesis of ansamycins
1. 1-deoxy-1-imino-D-erythrose 4-phosphate synthase (rxn38499_c), EC 2.2.1.1
   Aminofructose 6-phosphate + ribose-5-phosphate ⇌ Iminoerythrose 4-phosphate + Sedoheptulose7-phosphate  (cytosol)
   Genes: apv:Apar_0129 or gvg:HMPREF0421_20791

molybdenum cofactor biosynthesis
1. Adenylyl-Molybdopterin:Molybdate Molybdate Transferase (Amp-Forming) (rxn16583_c), EC 2.10.1.1
   Molybdate + 5'-O-{[({[(5aR,8R,9aR)-2-amino-4-oxo-6-sulfanyl-7-sulfido-3,5,5a,8,9a,10-hexahydro-4H-pyrano[3,2-g]pteridin-8-yl]methoxy}phosphinato)oxy]phosphinato}adenosine + H+ ⇌ Mo-molybdopterin + H2O + AMP  (cytosol)
   Genes: iva:Isova_2221 or aai:AARI_04680

Retinol metabolism
1. Retinol Dehydrogenase (rxn32074_c), EC 1.1.1.1, 1.1.1.105
   Retinol + NAD ⇌ Retinal + NADH + H+  (cytosol)
   Genes: gvg:HMPREF0421_20841

Biotin metabolism
1. Biotin:CoA ligase (AMP-forming) (rxn00792_c), EC 6.2.1.11, 6.3.4.10, 6.3.4.11
   BIOT + ATP → Biotinyl-5-AMP + PPi  (cytosol)
   Genes: gvh:HMPREF9231_1192
2. Biotinyl-5'-AMP:apo-[carboxylase] ligase (AMP-forming) (rxn06864_c), EC 6.3.4.10, 6.3.4.11, 6.3.4.15
   Apo-[carboxylase] + Biotinyl-5-AMP ⇌ Holo-[carboxylase] + AMP + 2 H+  (cytosol)
   Genes: gvh:HMPREF9231_1192

Limonene and pinene degradation
1. 4-isopropenyl-7-methyloxepan-2-one lactonohydrolase (rxn14136_c), EC 3.1.1.83
   (4S,7R)-4-Isopropenyl-7-methyl-2-oxo-oxepanone + H2O → (3S)-6-Hydroxy-3-isopropenyl-heptanoate + H+  (cytosol)
   Genes: lmoi:VV02_08280

Caprolactam degradation
1. epsilon-Caprolactone lactonohydrolase (rxn02663_c), EC 3.1.1.-, 3.1.1.17
   2-Oxepanone + H2O → 6-Hydroxyhexanoate + H+  (cytosol)
   Genes: lmoi:VV02_08280

phenazine-1-carboxylate biosynthesis
1. (2S)-2-Amino-4-Deoxychorismate:L-Glutamate Aminotransferase (rxn13801_c), EC 2.6.1.86
   L-Glutamine + Chorismate ⇌ 2-amino-2-deoxyisochorismic acid + L-Glutamate  (cytosol)
   Genes: mste:MSTE_00260

Ascorbate and aldarate metabolism
1. rxn07486 (rxn07486_c), EC 2.7.1.69
   L-Ascorbate + Protein N-pros-phosphohistidine ⇌ L-Ascorbate 6-phosphate + Protein histidine  (cytosol)
   Genes: gvh:HMPREF9231_0676

Histidine metabolism
1. 5-Amino-2-oxopentanoate:2-oxoglutarate aminotransferase (rxn38148_c), EC 2.6.1.9
   imidazole acetol-phosphate + L-Glutamate ⇌ L-histidinol-phosphate + 2-Oxoglutarate  (cytosol)
   Genes: gvg:HMPREF0421_21299

Inositol phosphate metabolism
1. 1D-myo-Inositol 1-phosphate phosphohydrolase (rxn30897_c), EC 3.1.3.25
   Inositol 1-phosphate + H2O → Phosphate + L-Inositol  (cytosol)
   Genes: gvg:HMPREF0421_20796
2. 1D-myo-Inositol 4-phosphate phosphohydrolase (rxn28169_c), EC 3.1.3.25
   Inositol 4-phosphate + H2O → Phosphate + L-Inositol  (cytosol)
   Genes: gvg:HMPREF0421_20796

Glutathione metabolism
1. Cytosol Aminopeptidase (rxn31689_c), EC 3.4.11.1, 3.4.11.2, 3.4.11.23
   R-S-Cysteinylglycine + H2O ⇌ R-S-Alanine + Glycine  (cytosol)
   Genes: gvh:HMPREF9231_0348
2. L-cysteinylglycine dipeptidase (rxn32991_c), EC 3.4.11.1, 3.4.11.2, 3.4.11.23
   Cys-Gly + H2O ⇌ Glycine + L-Cysteine  (cytosol)
   Genes: gvh:HMPREF9231_0348

Biosynthesis of unsaturated fatty acids
1. rxn07573 (rxn07573_c), EC 1.1.1.-
   3-Oxostearoyl-CoA + NADPH + H+ ⇌ 3-Hydroxystearoyl-CoA + NADP  (cytosol)
   Genes: gvh:HMPREF9231_0565

S-methyl-5'-thioadenosine degradation III
1. S-Methyl-5'-Thioadenosine Amidohydrolase (rxn16503_c), EC 3.5.4.31
   H2O + H+ + 5-Methylthioadenosine ⇌ 5'-Deoxy-5'-methylthioinosine + NH3  (cytosol)
   Genes: ddl:Desdi_2652

Carotenoid biosynthesis
1. 4,4'-Diapophytoene:Fad Oxidoreductase (rxn39847_c), EC 1.3.8.o
   3 FADH2 + 4,4'-Diaponeurosporene → Dehydrosqualene + 3 FAD  (cytosol)
2. 4,4'-Diapophytoene:Fad Oxidoreductase (rxn07468_c), EC 1.3.8.2
   Dehydrosqualene → 4,4'-Diaponeurosporene + 6 H+  (cytosol)

pyruvate to cytochrome bo oxidase electron transfer
1. Ubiquinol Oxidase (rxn12494_c), EC 1.10.3.-
   O2 [extracellular] + 4 H+ [extracellular] + 2 Ubiquinol-8 [extracellular] → 2 H2O [cytosol] + 4 H+ [cytosol] + 2 Ubiquinone-8 [cytosol]

hypotaurine degradation
1. rxn42436_c, EC 2.6.1.77
   Hypotaurine + Pyruvate ⇌ 2-sulfinoacetaldehyde + L-Alanine  (cytosol)
2. rxn44232_c
   H2O + 2-sulfinoacetaldehyde ⇌ Acetaldehyde + Sulfite  (cytosol)

indole-3-acetate degradation
1. Anthranilate Hydroxylase (rxn17066_c), EC 1.14.12.1
   NADH-P-OR-NOP + O2 + 3 H+ + Anthranilate ⇌ Catechol + NAD(P)+ + CO2 + NH3  (cytosol)

pyoverdine I biosynthesis
1. RXN-11126 (rxn21417_c)
   2 N5-formyl-N5-hydroxy-L-ornithine + L-Glutamate + L-Lysine + L-Arginine + 2 L-Serine + L-Tyrosine + 2 L-Threonine + L-2,4-Diaminobutyrate ⇌ ferribactin + 12 H2O  (cytosol)
2. rxn42091_c
   11 ATP + L-Glutamate + L-Lysine + L-Arginine + 2 L-Serine + L-Tyrosine + 2 L-Threonine + L-2,4-Diaminobutyrate + 2 N5-formyl-N5-hydroxy-L-ornithine ⇌ H2O + 11 PPi + 11 AMP + 22 H+ + ferribactin  (cytosol)

rosmarinic acid biosynthesis I
1. (R)-Aromatic Lactate Dehydrogenase (rxn16869_c), EC 1.1.1.222, 1.1.1.237
   H+ + p-hydroxyphenylpyruvate + NADH-P-OR-NOP ⇌ (R)-3-(4-Hydroxyphenyl)lactate + NAD(P)+  (cytosol)

assimilatory sulfate reduction II
1. SULFITE-REDUCTASE-FERREDOXIN-RXN (rxn29004_c), EC 1.8.7.1
   6 Oxidized-ferredoxins + 3 H2O + H2S ⇌ 6 Reduced-ferredoxins + 6 H+ + Sulfite  (cytosol)

fructoselysine and psicoselysine degradation
1. rxn11510 (rxn11510_c), EC 2.7.1.-, 2.7.1.218
   ATP + fructoselysine ⇌ Fructoselysine 6-phosphate + ADP + H+  (cytosol)

poly(ribitol phosphate) wall teichoic acid biosynthesis I (B. subtilis)
1. Udp-N-Acetyl-D-Mannosamine:N-Acetyl-Beta-D-Glucosaminyldiphosphoundecaprenol Beta-1,4-N-Acetylmannosaminyltransferase (rxn03852_c), EC 2.4.1.187
   Undecaprenyl diphospho N-acetyl-glucosamine + UDP-N-acetyl-D-mannosamine ⇌ N-Acetyl-beta-D-mannosaminyl-1,4-N-acetyl-D- glucosaminyldiphosphoundecaprenol + UDP  (cytosol)

ajugose biosynthesis I (galactinol-dependent)
1. RXN-8284 (rxn24750_c), EC 2.4.1.-
   Galactinol + Stachyose ⇌ L-Inositol + Verbascose  (cytosol)

L-methionine biosynthesis IV (archaea)
1. rxn41427_c, EC 2.8.1.m
   3 H+ + H2S + L-Aspartate4-semialdehyde + 2 Reduced-ferredoxins ⇌ H2O + Homocysteine + 2 Oxidized-ferredoxins  (cytosol)

superpathway of phospholipid biosynthesis I (bacteria)
1. Glycerol Phosphate Dehydrogenase (Nicotinamide Adenine Dinucleotide (Phosphate)) (rxn19848_c), EC 1.1.1.94
   Glycerol-3-phosphate + NAD(P)+ ⇌ H+ + Glycerone-phosphate + NADH-P-OR-NOP  (cytosol)
2. Acyl-Coa:Sn-Glycerol-3-Phosphate 1-O-Acyltransferase (rxn10204_c), EC 2.3.1.15
   Glycerol-3-phosphate + strcoa ⇌ CoA + 1-octadecanoyl-sn-glycerol 3-phosphate  (cytosol)

hydrogen production I
1. bifurcating [FeFe] hydrogenase (rxn22535_c), EC 1.12.1.4
   2 H2 + NAD + 2 Oxidized-ferredoxins ⇌ NADH + 3 H+ + 2 Reduced-ferredoxins  (cytosol)

nitrite-dependent anaerobic methane oxidation
1. R09996 (rxn16842_c)
   2 NO ⇌ O2 + N2  (cytosol)

nitrogen fixation II (flavodoxin)
1. Reduced Flavodoxin:Dinitrogen Oxidoreductase (Atp-Hydrolysing) (rxn20288_c), EC 1.19.6.1
   6 Reduced-flavodoxins + H2O + ATP + 7 H+ + N2 ⇌ 6 Oxidized-flavodoxins + ADP + Phosphate + 2 NH3  (cytosol)